Pseudomonas_E_sp_S3_bc03 (TheMEMOLab/SalmonMicrobialGenomeAtlas_SMGA): Folate metabolism
Organism: an organism or community that the file does not name
22 reactions and 23 genes.

- chorismate + L-glutamine → 4-amino-4-deoxychorismate + L-glutamate in the cytosol. 4-amino-4-deoxychorismate synthase (EC 2.6.1.85), encoded by Pseudomonas_E_sp._S3_bc03__testmultiplegenomes.RAST.CDS.3412 or Pseudomonas_E_sp._S3_bc03__testmultiplegenomes.RAST.CDS.852.
- 4-amino-4-deoxychorismate → 4-Aminobenzoate + H+ + Pyruvate in the cytosol. 4-aminobenzoate synthase (EC 4.1.3.38), encoded by Pseudomonas_E_sp._S3_bc03__testmultiplegenomes.RAST.CDS.4584.
- 2-Amino-4-hydroxy-6-hydroxymethyl-7,8-dihydropteridine + 4-Aminobenzoate → Dihydropteroate + H2O in the cytosol. dihydropteroate synthase, encoded by Pseudomonas_E_sp._S3_bc03__testmultiplegenomes.RAST.CDS.1901 or (Pseudomonas_E_sp._S3_bc03__testmultiplegenomes.RAST.CDS.3383 or Pseudomonas_E_sp._S3_bc03__testmultiplegenomes.RAST.CDS.3727).
- ATP + Dihydropteroate + L-glutamate → ADP + 7,8-Dihydrofolate + H+ + phosphate in the cytosol. dihydrofolate synthase (EC 6.3.2.12, 6.3.2.17), encoded by Pseudomonas_E_sp._S3_bc03__testmultiplegenomes.RAST.CDS.705 and Pseudomonas_E_sp._S3_bc03__testmultiplegenomes.RAST.CDS.705.
- 7,8-Dihydrofolate + NADP+ ⇌ Folate + NADPH in the cytosol. dihydrofolate reductase, encoded by Pseudomonas_E_sp._S3_bc03__testmultiplegenomes.RAST.CDS.1781 or Pseudomonas_E_sp._S3_bc03__testmultiplegenomes.RAST.CDS.3150.
- 7,8-Dihydrofolate + H+ + NADPH ⇌ NADP+ + 5,6,7,8-Tetrahydrofolate in the cytosol. Dihydrofolate Reductase (EC 1.5.1.3), encoded by Pseudomonas_E_sp._S3_bc03__testmultiplegenomes.RAST.CDS.1781 or Pseudomonas_E_sp._S3_bc03__testmultiplegenomes.RAST.CDS.3150.
- N2-Formyl-N1-(5-phospho-D-ribosyl)glycinamide + 2 H+ + 5,6,7,8-Tetrahydrofolate ⇌ N1-(5-Phospho-D-ribosyl)glycinamide + H2O + 5,10-Methenyltetrahydrofolate in the cytosol. rxn03005, encoded by Pseudomonas_E_sp._S3_bc03__testmultiplegenomes.RAST.CDS.4831.
- 5-formyltetrahydrofolate(2-) + H+ ⇌ H2O + 5,10-Methenyltetrahydrofolate in the cytosol. aminomethyltransferase, encoded by Pseudomonas_E_sp._S3_bc03__testmultiplegenomes.RAST.CDS.3655 or Pseudomonas_E_sp._S3_bc03__testmultiplegenomes.RAST.CDS.3297.
- H2O + 5,10-Methenyltetrahydrofolate ⇌ 10-Formyltetrahydrofolate + H+ in the cytosol. Methenyltetrahydrofolate Cyclohydrolase (EC 1.5.1.15, 3.5.4.9), encoded by Pseudomonas_E_sp._S3_bc03__testmultiplegenomes.RAST.CDS.5137.
- 10-Formyltetrahydrofolate + ATP + 4 L-glutamate → 10-formyltetrahydrofolate-[Glu](5) + ADP + 3 H2O + H+ + phosphate in the cytosol. Folylpolyglutamate Synthetase (10Fthf), encoded by Pseudomonas_E_sp._S3_bc03__testmultiplegenomes.RAST.CDS.705 and Pseudomonas_E_sp._S3_bc03__testmultiplegenomes.RAST.CDS.705.
- 10-Formyltetrahydrofolate + H2O → Formate + H+ + 5,6,7,8-Tetrahydrofolate in the cytosol. formyltetrahydrofolate deformylase (EC 3.5.1.10), encoded by Pseudomonas_E_sp._S3_bc03__testmultiplegenomes.RAST.CDS.4168 or Pseudomonas_E_sp._S3_bc03__testmultiplegenomes.RAST.CDS.3302.
- 5,10-Methylenetetrahydrofolate + NADP+ ⇌ 5,10-Methenyltetrahydrofolate + NADPH in the cytosol. Methylenetetrahydrofolate Dehydrogenase (NADP) (EC 1.5.1.5), encoded by Pseudomonas_E_sp._S3_bc03__testmultiplegenomes.RAST.CDS.5137.
- 2-Amino-4-hydroxy-6-hydroxymethyl-7,8-dihydropteridine diphosphate + 4-Aminobenzoate → Dihydropteroate + Diphosphate in the cytosol. dihydropteroate synthase (EC 2.5.1.15), encoded by Pseudomonas_E_sp._S3_bc03__testmultiplegenomes.RAST.CDS.1901 or (Pseudomonas_E_sp._S3_bc03__testmultiplegenomes.RAST.CDS.3727 or Pseudomonas_E_sp._S3_bc03__testmultiplegenomes.RAST.CDS.3383).
- 7,8-dihydroneopterin 3-triphosphate(4-) + 3 H2O → Dihydroneopterin + 2 H+ + 3 phosphate in the cytosol. alkaline phosphatase (Dihydroneopterin) (EC 3.1.3.1), encoded by Pseudomonas_E_sp._S3_bc03__testmultiplegenomes.RAST.CDS.1875.
- Dihydroneopterin → 2-Amino-4-hydroxy-6-hydroxymethyl-7,8-dihydropteridine + glycolaldehyde in the cytosol. dihydroneopterin aldolase, encoded by Pseudomonas_E_sp._S3_bc03__testmultiplegenomes.RAST.CDS.3382.
- 2-Amino-4-hydroxy-6-hydroxymethyl-7,8-dihydropteridine + ATP → 2-Amino-4-hydroxy-6-hydroxymethyl-7,8-dihydropteridine diphosphate + AMP + H+ in the cytosol. 2-amino-4-hydroxy-6-hydroxymethyldihydropteridine diphosphokinase, encoded by Pseudomonas_E_sp._S3_bc03__testmultiplegenomes.RAST.CDS.3383 or Pseudomonas_E_sp._S3_bc03__testmultiplegenomes.RAST.CDS.3727.
- 5-formyltetrahydrofolate(2-) + ATP → ADP + 5,10-Methenyltetrahydrofolate + phosphate in the cytosol. 5-Formethyltetrahydrofolate Cyclo-Ligase (EC 6.3.3.2), encoded by Pseudomonas_E_sp._S3_bc03__testmultiplegenomes.RAST.CDS.3073.
- 5-Methyltetrahydrofolate + NADP+ ⇌ 2 H+ + 5,10-Methylenetetrahydrofolate + NADPH in the cytosol. methylenetetrahydrofolate reductase NADPH2, encoded by Pseudomonas_E_sp._S3_bc03__testmultiplegenomes.RAST.CDS.3218.
- GTP + H2O → Formamidopyrimidine nucleoside triphosphate in the cytosol. GTP 7, 8-8, 9-Dihydrolase (EC 3.5.4.16), encoded by Pseudomonas_E_sp._S3_bc03__testmultiplegenomes.RAST.CDS.2843 or (Pseudomonas_E_sp._S3_bc03__testmultiplegenomes.RAST.CDS.1782 or Pseudomonas_E_sp._S3_bc03__testmultiplegenomes.RAST.CDS.901).
- Formamidopyrimidine nucleoside triphosphate + H2O → 2,5-Diaminopyrimidine nucleoside triphosphate + Formate + H+ in the cytosol. Formamidopyrimidine Nucleoside Triphosphate 7, 8-8, 9-Dihydrolase (EC 3.5.4.16), encoded by Pseudomonas_E_sp._S3_bc03__testmultiplegenomes.RAST.CDS.2843 or (Pseudomonas_E_sp._S3_bc03__testmultiplegenomes.RAST.CDS.901 or Pseudomonas_E_sp._S3_bc03__testmultiplegenomes.RAST.CDS.1782).
- 2,5-Diaminopyrimidine nucleoside triphosphate → 2,5-Diamino-6-(5-triphosphoryl-3,4-trihydroxy-2-oxopentyl)- amino-4-oxopyrimidine in the cytosol. GTP 7, 8-8, 9-Dihydrolase (EC 3.5.4.16), encoded by Pseudomonas_E_sp._S3_bc03__testmultiplegenomes.RAST.CDS.2843 or (Pseudomonas_E_sp._S3_bc03__testmultiplegenomes.RAST.CDS.901 or Pseudomonas_E_sp._S3_bc03__testmultiplegenomes.RAST.CDS.1782).
- 7,8-dihydroneopterin 3-triphosphate(4-) + H2O → 2,5-Diamino-6-(5-triphosphoryl-3,4-trihydroxy-2-oxopentyl)- amino-4-oxopyrimidine in the cytosol. 2-Amino-4-Hydroxy-6- (Erythro-1, 2, 3-Trihydroxypropyl) Dihydropteridine Triphosphate 7, 8-8, 9-Dihydrolase (EC 3.5.4.16), encoded by Pseudomonas_E_sp._S3_bc03__testmultiplegenomes.RAST.CDS.1797 or Pseudomonas_E_sp._S3_bc03__testmultiplegenomes.RAST.CDS.2843 or (Pseudomonas_E_sp._S3_bc03__testmultiplegenomes.RAST.CDS.1782 or Pseudomonas_E_sp._S3_bc03__testmultiplegenomes.RAST.CDS.901).